Metabolic pathways - Sorangium cellulosum So0157-2 (part 4 of 9)
KEGG pathway scu01100
Organism: Sorangium cellulosum So0157-2 (Prokaryotes > Bacteria > Myxococcota > Sorangium)
The steps and any description are KEGG's general ones. This genome's genes are matched to them by orthology.

Tetrahydrofolate biosynthesis, GTP => THF (module M00126, partly present)
Step 9: From the product of step 7: 6-(Hydroxymethyl)-7,8-dihydropterin <=> Dihydropteroate. 6-(Hydroxymethyl)-7,8-dihydropterin + 4-Aminobenzoate <=> Dihydropteroate + H2O (R03066, EC 2.5.1.15). Catalysed by dihydropteroate synthase: SCE1572_44075.
Step 10: From the product of step 8: 6-Hydroxymethyl-7,8-dihydropterin diphosphate <=> Dihydropteroate. 6-Hydroxymethyl-7,8-dihydropterin diphosphate + 4-Aminobenzoate <=> Diphosphate + Dihydropteroate (R03067, EC 2.5.1.15). Catalysed by dihydropteroate synthase: SCE1572_44075.
Step 11: Dihydropteroate <=> Dihydrofolate. ATP + Dihydropteroate + L-Glutamate <=> ADP + Orthophosphate + Dihydrofolate (R02237, EC 6.3.2.12, 6.3.2.17). Catalysed by dihydrofolate synthase / folylpolyglutamate synthase: SCE1572_34380.
Step 12: Dihydrofolate <=> Tetrahydrofolate. Reaction R00936 or R00939. No gene is listed for this step.

Reductive citrate cycle (Arnon-Buchanan cycle) (module M00173, partly present)
Step 1: Acetyl-CoA <=> Pyruvate. Reaction R01196 or R10866. No gene is listed for this step.
Step 2: Pyruvate <=> Phosphoenolpyruvate. ATP + Pyruvate + H2O <=> AMP + Phosphoenolpyruvate + Orthophosphate (R00199, EC 2.7.9.2). Catalysed by pyruvate, water dikinase: SCE1572_36555. Alternatively: ATP + Pyruvate + Orthophosphate <=> AMP + Phosphoenolpyruvate + Diphosphate (R00206, EC 2.7.9.1). Catalysed by pyruvate, orthophosphate dikinase: SCE1572_43630.
Step 3: Phosphoenolpyruvate <=> Oxaloacetate. Orthophosphate + Oxaloacetate <=> H2O + Phosphoenolpyruvate + CO2 (R00345, EC 4.1.1.31). Catalysed by phosphoenolpyruvate carboxylase: SCE1572_20775.
Step 4: Oxaloacetate <=> (S)-Malate. Reaction R00342 (SCE1572_07600), as in step 10 of module M00009.
Step 5: (S)-Malate <=> Fumarate. Reaction R01082 (SCE1572_02750, fumC), as in step 9 of module M00009.
Step 6: Fumarate <=> Succinate. Reaction R02164 (sdhA, SCE1572_38910, sdhB, SCE1572_38900, SCE1572_48435), as in step 8 of module M00009.
Step 7: Succinate <=> Succinyl-CoA. Reaction R00405 (SCE1572_51650, sucC), as in step 7 of module M00009.
Step 8: Succinyl-CoA <=> 2-Oxoglutarate. Reaction R01197. No gene is listed for this step.
Step 9: 2-Oxoglutarate <=> Isocitrate. Reaction R00267 (SCE1572_07450), as in step 3 of module M00009.
Step 10: Isocitrate <=> cis-Aconitate. Reaction R01900 (SCE1572_23575, SCE1572_47380), as in step 2 of module M00009.
Step 11: cis-Aconitate <=> Citrate. Reaction R01325 (SCE1572_23575, SCE1572_47380), as in step 2 of module M00009.
Step 12: Citrate <=> (3S)-Citryl-CoA. Reaction R01322. No gene is listed for this step.
Step 13: (3S)-Citryl-CoA <=> Oxaloacetate + Acetyl-CoA. Reaction R00354. No gene is listed for this step.

Methionine salvage pathway (module M00034, partly present)
Step 1: L-Methionine <=> S-Adenosyl-L-methionine. Orthophosphate + Diphosphate + S-Adenosyl-L-methionine <=> ATP + L-Methionine + H2O (R00177, EC 2.5.1.6). Catalysed by S-adenosylmethionine synthetase: SCE1572_42585.
Step 2: S-Adenosyl-L-methionine <=> S-Adenosylmethioninamine. Reaction R00178 (SCE1572_33920), as in step 3 of module M00133.
Step 3: S-Adenosylmethioninamine <=> 5'-Methylthioadenosine. Reaction R01920 (SCE1572_17130, SCE1572_34815), as in step 4 of module M00133.
Step 4: 5'-Methylthioadenosine <=> 5-Methylthio-D-ribose. Reaction R01401. No gene is listed for this step.
Step 5: 5-Methylthio-D-ribose <=> S-Methyl-5-thio-D-ribose 1-phosphate. Reaction R04143. No gene is listed for this step.
* Alternative to steps 4-5: 5'-Methylthioadenosine <=> S-Methyl-5-thio-D-ribose 1-phosphate. 5'-Methylthioadenosine + Orthophosphate <=> Adenine + S-Methyl-5-thio-D-ribose 1-phosphate (R01402, EC 2.4.2.28). Catalysed by 5'-methylthioadenosine phosphorylase: SCE1572_22635; purine-nucleoside/S-methyl-5'-thioadenosine phosphorylase / adenosine deaminase: SCE1572_00170.
Step 6: S-Methyl-5-thio-D-ribose 1-phosphate <=> S-Methyl-5-thio-D-ribulose 1-phosphate (R04420, EC 5.3.1.23). Catalysed by methylthioribose-1-phosphate isomerase: mtnA (SCE1572_10025), SCE1572_50325.
Step 7: S-Methyl-5-thio-D-ribulose 1-phosphate <=> 2,3-Diketo-5-methylthiopentyl-1-phosphate. S-Methyl-5-thio-D-ribulose 1-phosphate <=> 2,3-Diketo-5-methylthiopentyl-1-phosphate + H2O (R07392, EC 4.2.1.109). Catalysed by methylthioribulose-1-phosphate dehydratase: SCE1572_09815, SCE1572_50315.
Step 8: 2,3-Diketo-5-methylthiopentyl-1-phosphate <=> 2-Hydroxy-3-keto-5-methylthiopentenyl-1-phosphate. Reaction R07393. No gene is listed for this step.
Step 9: 2-Hydroxy-3-keto-5-methylthiopentenyl-1-phosphate <=> 1,2-Dihydroxy-5-(methylthio)pent-1-en-3-one. 2-Hydroxy-3-keto-5-methylthiopentenyl-1-phosphate + H2O <=> 1,2-Dihydroxy-5-(methylthio)pent-1-en-3-one + Orthophosphate (R07394, EC 3.1.3.87). Catalysed by 2-hydroxy-3-keto-5-methylthiopentenyl-1-phosphate phosphatase: SCE1572_17320.
* Alternative to steps 8-9: 2,3-Diketo-5-methylthiopentyl-1-phosphate <=> 1,2-Dihydroxy-5-(methylthio)pent-1-en-3-one. 2,3-Diketo-5-methylthiopentyl-1-phosphate + H2O <=> 1,2-Dihydroxy-5-(methylthio)pent-1-en-3-one + Orthophosphate (R07395, EC 3.1.3.77). Catalysed by enolase-phosphatase E1: SCE1572_09825.
Step 10: 1,2-Dihydroxy-5-(methylthio)pent-1-en-3-one <=> 4-Methylthio-2-oxobutanoic acid. 1,2-Dihydroxy-5-(methylthio)pent-1-en-3-one + Oxygen <=> 4-Methylthio-2-oxobutanoic acid + Formate (R07364, EC 1.13.11.54). Catalysed by 1,2-dihydroxy-3-keto-5-methylthiopentene dioxygenase: SCE1572_09820, SCE1572_50320, SCE1572_51125.
Step 11: 4-Methylthio-2-oxobutanoic acid => L-Methionine. Reaction R07396 or R12507. No gene is listed for this step.

Heme biosynthesis, plants and bacteria, glutamate => heme (module M00121, partly present)
Step 1: L-Glutamate <=> L-Glutamyl-tRNA(Glu). tRNA(Glu) + L-Glutamate + ATP <=> L-Glutamyl-tRNA(Glu) + Diphosphate + AMP (R05578, EC 6.1.1.17). Catalysed by glutamyl-tRNA synthetase: SCE1572_03990.
Step 2: L-Glutamyl-tRNA(Glu) <=> (S)-4-Amino-5-oxopentanoate. L-Glutamyl-tRNA(Glu) + NADPH + H+ <=> (S)-4-Amino-5-oxopentanoate + tRNA(Glu) + NADP+ (R04109, EC 1.2.1.70). Catalysed by glutamyl-tRNA reductase: SCE1572_10320.
Step 3: (S)-4-Amino-5-oxopentanoate <=> 5-Aminolevulinate. 5-Aminolevulinate <=> (S)-4-Amino-5-oxopentanoate (R02272, EC 5.4.3.8). Catalysed by glutamate-1-semialdehyde 2,1-aminomutase: SCE1572_51770.
Step 4: 5-Aminolevulinate <=> Porphobilinogen. 2 5-Aminolevulinate <=> Porphobilinogen + 2 H2O (R00036, EC 4.2.1.24). Catalysed by porphobilinogen synthase: SCE1572_00075.
Step 5: Porphobilinogen <=> Hydroxymethylbilane. 4 Porphobilinogen + H2O <=> Hydroxymethylbilane + 4 Ammonia (R00084, EC 2.5.1.61). Catalysed by hydroxymethylbilane synthase: hemC (SCE1572_10325).
Step 6: Hydroxymethylbilane <=> Uroporphyrinogen III. Hydroxymethylbilane <=> Uroporphyrinogen III + H2O (R03165, EC 4.2.1.75). Catalysed by uroporphyrinogen-III synthase: SCE1572_38165; uroporphyrinogen III methyltransferase / synthase: SCE1572_00065.
Step 7: Uroporphyrinogen III <=> Coproporphyrinogen III. Uroporphyrinogen III <=> Coproporphyrinogen III + 4 CO2 (R03197, EC 4.1.1.37). Catalysed by uroporphyrinogen decarboxylase: hemE (SCE1572_46550).
Step 8: Coproporphyrinogen III <=> Protoporphyrinogen IX. Reaction R03220 or R06895. No gene is listed for this step.
Step 9: Protoporphyrinogen IX <=> Protoporphyrin. Protoporphyrinogen IX + 3 Oxygen <=> Protoporphyrin + 3 Hydrogen peroxide (R03222, EC 1.3.3.4). Catalysed by protoporphyrinogen/coproporphyrinogen III oxidase: SCE1572_33710.
Step 10: Protoporphyrin <=> Heme. Protoporphyrin + Fe2+ <=> Heme + 2 H+ (R00310, EC 4.98.1.1). Catalysed by protoporphyrin/coproporphyrin ferrochelatase: SCE1572_10595.

Methionine biosynthesis, aspartate => homoserine => methionine (module M00017, partly present)
Step 1: L-Aspartate <=> 4-Phospho-L-aspartate. Reaction R00480 (SCE1572_15160, SCE1572_37515, SCE1572_52300), as in step 1 of module M00016.
Step 2: 4-Phospho-L-aspartate <=> L-Aspartate 4-semialdehyde. Reaction R02291 (SCE1572_32850), as in step 2 of module M00016.
Step 3: L-Aspartate 4-semialdehyde <=> L-Homoserine. Reaction R01773 (SCE1572_28900), as in step 3 of module M00018. Alternatively: Reaction R01775 (SCE1572_28900), as in step 3 of module M00018.
Step 4: L-Homoserine <=> O-Succinyl-L-homoserine. Reaction R01777. No gene is listed for this step.
Step 5: O-Succinyl-L-homoserine <=> L-Cystathionine. O-Succinyl-L-homoserine + L-Cysteine <=> L-Cystathionine + Succinate (R03260, EC 2.5.1.48). Catalysed by cystathionine gamma-synthase: SCE1572_00765, SCE1572_05020, SCE1572_12220, SCE1572_43925.
Step 6: From the product of step 3: L-Homoserine <=> O-Phospho-L-homoserine. Reaction R01771 (SCE1572_02930), as in step 4 of module M00018.
Step 7: O-Phospho-L-homoserine <=> L-Cystathionine. Reaction R13363. No gene is listed for this step.
Step 8: L-Cystathionine <=> L-Homocysteine. Reaction R01286. No gene is listed for this step.
Step 9: L-Homocysteine <=> L-Methionine. 5-Methyltetrahydrofolate + L-Homocysteine <=> Tetrahydrofolate + L-Methionine (R00946, EC 2.1.1.13). Catalysed by 5-methyltetrahydrofolate--homocysteine methyltransferase: SCE1572_25395, SCE1572_34940; methionine synthase / methylenetetrahydrofolate reductase (NADH): SCE1572_46515. Alternatively: 5-Methyltetrahydropteroyltri-L-glutamate + L-Homocysteine <=> Tetrahydropteroyltri-L-glutamate + L-Methionine (R04405, EC 2.1.1.14). Catalysed by 5-methyltetrahydropteroyltriglutamate--homocysteine methyltransferase: SCE1572_11415, SCE1572_16030.

Ethylmalonyl pathway (module M00373, partly present)
Step 1: Acetyl-CoA <=> Acetoacetyl-CoA. Reaction R00238 (SCE1572_41455, SCE1572_44230, fadI, SCE1572_43690), as in step 28 of module M00087.
Step 2: Acetoacetyl-CoA <=> (R)-3-Hydroxybutanoyl-CoA. Reaction R01977. No gene is listed for this step.
Step 3: (R)-3-Hydroxybutanoyl-CoA <=> Crotonoyl-CoA. (R)-3-Hydroxybutanoyl-CoA <=> Crotonoyl-CoA + H2O (R03027, EC 4.2.1.55). Catalysed by 3-hydroxybutyryl-CoA dehydratase: SCE1572_48670.
Step 4: Crotonoyl-CoA <=> (2S)-Ethylmalonyl-CoA. Reaction R09291. No gene is listed for this step.
Step 5: (2S)-Ethylmalonyl-CoA <=> (2R)-Ethylmalonyl-CoA (R09979, EC 5.1.99.1). Catalysed by methylmalonyl-CoA/ethylmalonyl-CoA epimerase: SCE1572_16755.
Step 6: (2R)-Ethylmalonyl-CoA <=> (2S)-Methylsuccinyl-CoA. Reaction R09292. No gene is listed for this step.
Step 7: (2S)-Methylsuccinyl-CoA <=> 2-Methylfumaryl-CoA. (2S)-Methylsuccinyl-CoA + Electron-transferring flavoprotein <=> 2-Methylfumaryl-CoA + Reduced electron-transferring flavoprotein (R09293, EC 1.3.8.12). Catalysed by (2S)-methylsuccinyl-CoA dehydrogenase: SCE1572_04065.
Step 8: 2-Methylfumaryl-CoA <=> L-erythro-3-Methylmalyl-CoA. L-erythro-3-Methylmalyl-CoA <=> 2-Methylfumaryl-CoA + H2O (R05076, EC 4.2.1.148). Catalysed by 2-methylfumaryl-CoA hydratase: SCE1572_04070.
Step 9: L-erythro-3-Methylmalyl-CoA <=> Propanoyl-CoA + Glyoxylate. Reaction R00934. No gene is listed for this step.
Step 10: Glyoxylate <=> L-Malyl-CoA. Reaction R00473. No gene is listed for this step.
Step 11: L-Malyl-CoA <=> (S)-Malate. Reaction R10612. No gene is listed for this step.
Step 12: From the product of step 9: Propanoyl-CoA <=> (S)-Methylmalonyl-CoA. ATP + Propanoyl-CoA + HCO3- <=> ADP + Orthophosphate + (S)-Methylmalonyl-CoA (R01859, EC 6.4.1.3). Catalysed by propionyl-CoA carboxylase beta subunit: SCE1572_42325.
Step 13: (S)-Methylmalonyl-CoA <=> (R)-Methylmalonyl-CoA. (R)-Methylmalonyl-CoA <=> (S)-Methylmalonyl-CoA (R02765, EC 5.1.99.1). Catalysed by methylmalonyl-CoA/ethylmalonyl-CoA epimerase: SCE1572_16755.
Step 14: (R)-Methylmalonyl-CoA <=> Succinyl-CoA (R00833, EC 5.4.99.2). Catalysed by methylmalonyl-CoA mutase: SCE1572_16760; methylmalonyl-CoA mutase, N-terminal domain: SCE1572_43660; methylmalonyl-CoA mutase, C-terminal domain: SCE1572_10470.

Heme biosynthesis, bacteria, glutamyl-tRNA => coproporphyrin III => heme (module M00926, partly present)
Step 1: L-Glutamyl-tRNA(Glu) <=> (S)-4-Amino-5-oxopentanoate. Reaction R04109 (SCE1572_10320), as in step 2 of module M00121.
Step 2: (S)-4-Amino-5-oxopentanoate <=> 5-Aminolevulinate. Reaction R02272 (SCE1572_51770), as in step 3 of module M00121.
Step 3: 5-Aminolevulinate <=> Porphobilinogen. Reaction R00036 (SCE1572_00075), as in step 4 of module M00121.
Step 4: Porphobilinogen <=> Hydroxymethylbilane. Reaction R00084 (hemC), as in step 5 of module M00121.
Step 5: Hydroxymethylbilane <=> Uroporphyrinogen III. Reaction R03165 (SCE1572_38165, SCE1572_00065), as in step 6 of module M00121.
Step 6: Uroporphyrinogen III <=> Coproporphyrinogen III. Reaction R03197 (hemE), as in step 7 of module M00121.
Step 7: Coproporphyrinogen III <=> Coproporphyrin III. Coproporphyrinogen III + 3 Oxygen <=> Coproporphyrin III + 3 Hydrogen peroxide (R04178, EC 1.3.3.15). Catalysed by protoporphyrinogen/coproporphyrinogen III oxidase: SCE1572_33710.
Step 8: Coproporphyrin III <=> Fe-coproporphyrin III. Fe-coproporphyrin III + 2 H+ <=> Coproporphyrin III + Fe2+ (R11329, EC 4.99.1.9). Catalysed by protoporphyrin/coproporphyrin ferrochelatase: SCE1572_10595.
Step 9: Fe-coproporphyrin III <=> Heme. Reaction R11522. No gene is listed for this step.

Menaquinone biosynthesis, chorismate (+ polyprenyl-PP) => menaquinol (module M00116, partly present)
Step 1: Chorismate <=> Isochorismate (R01717, EC 5.4.4.2). Catalysed by isochorismate synthase: SCE1572_23320; menaquinone-specific isochorismate synthase: SCE1572_30675.
Step 2: Isochorismate <=> 2-Succinyl-5-enolpyruvyl-6-hydroxy-3-cyclohexene-1-carboxylate. Isochorismate + 2-Oxoglutarate <=> 2-Succinyl-5-enolpyruvyl-6-hydroxy-3-cyclohexene-1-carboxylate + CO2 (R08165, EC 2.2.1.9). Catalysed by 2-succinyl-5-enolpyruvyl-6-hydroxy-3-cyclohexene-1-carboxylate synthase: SCE1572_18295.
Step 3: 2-Succinyl-5-enolpyruvyl-6-hydroxy-3-cyclohexene-1-carboxylate <=> (1R,6R)-6-Hydroxy-2-succinylcyclohexa-2,4-diene-1-carboxylate. Reaction R08166. No gene is listed for this step.
Step 4: (1R,6R)-6-Hydroxy-2-succinylcyclohexa-2,4-diene-1-carboxylate <=> 2-Succinylbenzoate. Reaction R04031. No gene is listed for this step.
Step 5: 2-Succinylbenzoate <=> 2-Succinylbenzoyl-CoA. ATP + 2-Succinylbenzoate + CoA <=> AMP + Diphosphate + 2-Succinylbenzoyl-CoA (R04030, EC 6.2.1.26). Catalysed by o-succinylbenzoate---CoA ligase: SCE1572_18315.
Step 6: 2-Succinylbenzoyl-CoA <=> 1,4-Dihydroxy-2-naphthoyl-CoA. 2-Succinylbenzoyl-CoA <=> 1,4-Dihydroxy-2-naphthoyl-CoA + H2O (R07263, EC 4.1.3.36). Catalysed by naphthoate synthase: SCE1572_32575.
Step 7: 1,4-Dihydroxy-2-naphthoyl-CoA <=> 1,4-Dihydroxy-2-naphthoate. 1,4-Dihydroxy-2-naphthoyl-CoA + H2O <=> 1,4-Dihydroxy-2-naphthoate + CoA (R07262, EC 3.1.2.28). Catalysed by 1,4-dihydroxy-2-naphthoyl-CoA hydrolase: SCE1572_18320; 1,4-dihydroxy-2-naphthoyl-CoA hydrolase: SCE1572_34105.
Step 8: 1,4-Dihydroxy-2-naphthoate + all-trans-Polyprenyl diphosphate <=> Demethylmenaquinol. all-trans-Polyprenyl diphosphate + 1,4-Dihydroxy-2-naphthoate <=> Demethylmenaquinol + Diphosphate + CO2 (R10757, EC 2.5.1.74). Catalysed by 1,4-dihydroxy-2-naphthoate polyprenyltransferase: SCE1572_00475, SCE1572_18300.
Step 9: Demethylmenaquinol <=> Menaquinol. Demethylmenaquinol + S-Adenosyl-L-methionine <=> Menaquinol + S-Adenosyl-L-homocysteine (R09736, EC 2.1.1.163). Catalysed by demethylmenaquinone methyltransferase / 2-methoxy-6-polyprenyl-1,4-benzoquinol methylase: SCE1572_18290.

Cobalamin biosynthesis, aerobic, uroporphyrinogen III => precorrin 2 => cobyrinate a,c-diamide (module M00925, partly present)
Step 1: Uroporphyrinogen III <=> Precorrin 2. Reaction R03194 (SCE1572_00065), as in step 1 of module M00924.
Step 2: Precorrin 2 <=> Precorrin 3A. S-Adenosyl-L-methionine + Precorrin 2 <=> S-Adenosyl-L-homocysteine + Precorrin 3A + H+ (R03948, EC 2.1.1.130). Catalysed by precorrin-2/cobalt-factor-2 C20-methyltransferase: SCE1572_02065.
Step 3: Precorrin 3A <=> Precorrin 3B. Reaction R05217. No gene is listed for this step.
Step 4: Precorrin 3B <=> Precorrin 4. S-Adenosyl-L-methionine + Precorrin 3B <=> S-Adenosyl-L-homocysteine + Precorrin 4 (R05180, EC 2.1.1.131). Catalysed by precorrin-3B C17-methyltransferase / cobalt-factor III methyltransferase: SCE1572_02055.
Step 5: Precorrin 4 <=> Precorrin 5. S-Adenosyl-L-methionine + Precorrin 4 <=> S-Adenosyl-L-homocysteine + Precorrin 5 (R05181, EC 2.1.1.133). Catalysed by precorrin-4/cobalt-precorrin-4 C11-methyltransferase: SCE1572_01955.
Step 6: Precorrin 5 <=> Precorrin 6X. Reaction R05219. No gene is listed for this step.
Step 7: Precorrin 6X <=> Precorrin 6Y. Reaction R05150. No gene is listed for this step.
Step 8: Precorrin 6Y <=> Precorrin 8X. 2 S-Adenosyl-L-methionine + Precorrin 6Y <=> 2 S-Adenosyl-L-homocysteine + Precorrin 8X + CO2 (R05149, EC 2.1.1.132). Catalysed by precorrin-6B C5,15-methyltransferase / cobalt-precorrin-6B C5,C15-methyltransferase: SCE1572_02070.
Step 9: Precorrin 8X <=> Hydrogenobyrinate (R05177, EC 5.4.99.61). Catalysed by precorrin-8X/cobalt-precorrin-8 methylmutase: SCE1572_02075.
Step 10: Hydrogenobyrinate <=> Hydrogenobyrinate a,c diamide. Hydrogenobyrinate + 2 L-Glutamine + 2 ATP + 2 H2O <=> Hydrogenobyrinate a,c diamide + 2 Orthophosphate + 2 L-Glutamate + 2 ADP (R05224, EC 6.3.5.9). Catalysed by cobyrinic acid a,c-diamide synthase: SCE1572_01945.
Step 11: Hydrogenobyrinate a,c diamide <=> Cob(II)yrinate a,c diamide. Reaction R05227. No gene is listed for this step.

Formaldehyde assimilation, serine pathway (module M00346, partly present)
Step 1: Glycine <=> L-Serine. 5,10-Methylenetetrahydrofolate + Glycine + H2O <=> Tetrahydrofolate + L-Serine (R00945, EC 2.1.2.1). Catalysed by glycine hydroxymethyltransferase: SCE1572_39085.
Step 2: L-Serine <=> Hydroxypyruvate. L-Serine + Glyoxylate <=> Hydroxypyruvate + Glycine (R00588, EC 2.6.1.45). Catalysed by alanine-glyoxylate transaminase / serine-glyoxylate transaminase / serine-pyruvate transaminase: SCE1572_03275.
Step 3: Hydroxypyruvate <=> D-Glycerate. Reaction R01388. No gene is listed for this step.
Step 4: D-Glycerate <=> 2-Phospho-D-glycerate. D-Glycerate + ATP <=> 2-Phospho-D-glycerate + ADP (R08572, EC 2.7.1.165). Catalysed by glycerate 2-kinase: SCE1572_18220.
Step 5: 2-Phospho-D-glycerate <=> Phosphoenolpyruvate. Reaction R00658 (eno), as in step 9 of module M00001.
Step 6: Phosphoenolpyruvate <=> Oxaloacetate. Reaction R00345 (SCE1572_20775), as in step 3 of module M00173.
Step 7: Oxaloacetate <=> (S)-Malate. Reaction R00342 (SCE1572_07600), as in step 10 of module M00009.
Step 8: (S)-Malate <=> L-Malyl-CoA. Reaction R01256. No gene is listed for this step.
Step 9: L-Malyl-CoA <=> Glyoxylate. Reaction R00473. No gene is listed for this step.
Step 10: Glyoxylate <=> Glycine. Reaction R00588 (SCE1572_03275), as in step 2 of module M00346.

De novo pyrimidine biosynthesis, glutamine (+ PRPP) => UMP (module M00051, partly present)
Step 1: L-Glutamine <=> Carbamoyl phosphate. 2 ATP + L-Glutamine + HCO3- + H2O <=> 2 ADP + Orthophosphate + L-Glutamate + Carbamoyl phosphate (R00575, EC 6.3.5.5). Catalysed by carbamoyl-phosphate synthase large subunit: SCE1572_14500; carbamoyl-phosphate synthase small subunit: SCE1572_14505.
Step 2: Carbamoyl phosphate <=> N-Carbamoyl-L-aspartate. Carbamoyl phosphate + L-Aspartate <=> Orthophosphate + N-Carbamoyl-L-aspartate (R01397, EC 2.1.3.2). Catalysed by aspartate carbamoyltransferase catalytic subunit: pyrB (SCE1572_22960).
Step 3: N-Carbamoyl-L-aspartate <=> (S)-Dihydroorotate. (S)-Dihydroorotate + H2O <=> N-Carbamoyl-L-aspartate (R01993, EC 3.5.2.3). Catalysed by dihydroorotase: SCE1572_25825.
Step 4: (S)-Dihydroorotate <=> Orotate. (S)-Dihydroorotate + Quinone <=> Orotate + Hydroquinone (R01868, EC 1.3.5.2). Catalysed by dihydroorotate dehydrogenase: SCE1572_26730.
Step 5: Orotate + 5-Phospho-alpha-D-ribose 1-diphosphate <=> Orotidine 5'-phosphate. Orotidine 5'-phosphate + Diphosphate <=> Orotate + 5-Phospho-alpha-D-ribose 1-diphosphate (R01870, EC 2.4.2.10). Catalysed by orotate phosphoribosyltransferase: SCE1572_03295.
Step 6: Orotidine 5'-phosphate <=> UMP. Orotidine 5'-phosphate <=> UMP + CO2 (R00965, EC 4.1.1.23). Catalysed by orotidine-5'-phosphate decarboxylase: SCE1572_22290.

C5 isoprenoid biosynthesis, mevalonate pathway (module M00095, partly present)
Step 1: Acetyl-CoA <=> Acetoacetyl-CoA. Reaction R00238 (SCE1572_41455, SCE1572_44230, fadI, SCE1572_43690), as in step 28 of module M00087.
Step 2: Acetoacetyl-CoA + Acetyl-CoA <=> (S)-3-Hydroxy-3-methylglutaryl-CoA. (S)-3-Hydroxy-3-methylglutaryl-CoA + CoA <=> Acetyl-CoA + H2O + Acetoacetyl-CoA (R01978, EC 2.3.3.10). Catalysed by hydroxymethylglutaryl-CoA synthase: SCE1572_37875.
Step 3: (S)-3-Hydroxy-3-methylglutaryl-CoA <=> (R)-Mevalonate. Reaction R02082. No gene is listed for this step.
Step 4: (R)-Mevalonate <=> (R)-5-Phosphomevalonate. ATP + (R)-Mevalonate <=> ADP + (R)-5-Phosphomevalonate (R02245, EC 2.7.1.36). Catalysed by mevalonate kinase: SCE1572_25535.
Step 5: (R)-5-Phosphomevalonate <=> (R)-5-Diphosphomevalonate. ATP + (R)-5-Phosphomevalonate <=> ADP + (R)-5-Diphosphomevalonate (R03245, EC 2.7.4.2). Catalysed by phosphomevalonate kinase: SCE1572_25550.
Step 6: (R)-5-Diphosphomevalonate <=> Isopentenyl diphosphate. ATP + (R)-5-Diphosphomevalonate <=> ADP + Orthophosphate + Isopentenyl diphosphate + CO2 (R01121, EC 4.1.1.33). Catalysed by diphosphomevalonate decarboxylase: SCE1572_25540.
Step 7: Isopentenyl diphosphate <=> Dimethylallyl diphosphate (R01123, EC 5.3.3.2). Catalysed by isopentenyl-diphosphate Delta-isomerase: SCE1572_10975.

Pimeloyl-ACP biosynthesis, BioC-BioH pathway, malonyl-ACP => pimeloyl-ACP (module M00572, partly present)
Step 1: Malonyl-[acyl-carrier protein] <=> Malonyl-[acp] methyl ester. Reaction R09543. No gene is listed for this step.
Step 2: Malonyl-[acp] methyl ester <=> 3-Ketoglutaryl-[acp] methyl ester. Malonyl-[acp] methyl ester + Malonyl-[acyl-carrier protein] <=> 3-Ketoglutaryl-[acp] methyl ester + CO2 + Acyl-carrier protein (R10115, EC 2.3.1.179, 2.3.1.41). Catalysed by 3-oxoacyl-[acyl-carrier-protein] synthase I: SCE1572_06405, SCE1572_18670, SCE1572_19235, SCE1572_30535; 3-oxoacyl-[acyl-carrier-protein] synthase II: SCE1572_15115, SCE1572_22915, SCE1572_25000, SCE1572_35275.
Step 3: 3-Ketoglutaryl-[acp] methyl ester <=> 3-Hydroxyglutaryl-[acp] methyl ester. 3-Ketoglutaryl-[acp] methyl ester + NADPH + H+ <=> 3-Hydroxyglutaryl-[acp] methyl ester + NADP+ (R10116, EC 1.1.1.100). Catalysed by 3-oxoacyl-[acyl-carrier protein] reductase: SCE1572_10430, SCE1572_22925, SCE1572_24535, SCE1572_28700, SCE1572_31220, SCE1572_32535, SCE1572_39910, SCE1572_46120, SCE1572_48730, SCE1572_50575, SCE1572_52440.
Step 4: 3-Hydroxyglutaryl-[acp] methyl ester <=> Enoylglutaryl-[acp] methyl ester. 3-Hydroxyglutaryl-[acp] methyl ester <=> Enoylglutaryl-[acp] methyl ester + H2O (R10117, EC 4.2.1.59). Catalysed by 3-hydroxyacyl-[acyl-carrier-protein] dehydratase: SCE1572_17495.
Step 5: Enoylglutaryl-[acp] methyl ester <=> Glutaryl-[acp] methyl ester. Reaction R10118. No gene is listed for this step.
Step 6: Glutaryl-[acp] methyl ester <=> 3-Ketopimeloyl-[acp] methyl ester. Glutaryl-[acp] methyl ester + Malonyl-[acyl-carrier protein] <=> 3-Ketopimeloyl-[acp] methyl ester + CO2 + Acyl-carrier protein (R10119, EC 2.3.1.179, 2.3.1.41). Catalysed by 3-oxoacyl-[acyl-carrier-protein] synthase I: SCE1572_06405, SCE1572_18670, SCE1572_19235, SCE1572_30535; 3-oxoacyl-[acyl-carrier-protein] synthase II: SCE1572_15115, SCE1572_22915, SCE1572_25000, SCE1572_35275.
Step 7: 3-Ketopimeloyl-[acp] methyl ester <=> 3-Hydroxypimeloyl-[acp] methyl ester. 3-Ketopimeloyl-[acp] methyl ester + NADPH + H+ <=> 3-Hydroxypimeloyl-[acp] methyl ester + NADP+ (R10120, EC 1.1.1.100). Catalysed by 3-oxoacyl-[acyl-carrier protein] reductase: SCE1572_10430, SCE1572_22925, SCE1572_24535, SCE1572_28700, SCE1572_31220, SCE1572_32535, SCE1572_39910, SCE1572_46120, SCE1572_48730, SCE1572_50575, SCE1572_52440.
Step 8: 3-Hydroxypimeloyl-[acp] methyl ester <=> Enoylpimeloyl-[acp] methyl ester. 3-Hydroxypimeloyl-[acp] methyl ester <=> Enoylpimeloyl-[acp] methyl ester + H2O (R10121, EC 4.2.1.59). Catalysed by 3-hydroxyacyl-[acyl-carrier-protein] dehydratase: SCE1572_17495.
Step 9: Enoylpimeloyl-[acp] methyl ester <=> Pimeloyl-[acyl-carrier protein] methyl ester. Reaction R10122. No gene is listed for this step.
Step 10: Pimeloyl-[acyl-carrier protein] methyl ester <=> Pimeloyl-[acyl-carrier protein]. Reaction R09725. No gene is listed for this step.

NAD biosynthesis, tryptophan => quinolinate => NAD (module M00912, partly present)
Step 1: L-Tryptophan <=> L-Formylkynurenine. L-Tryptophan + Oxygen <=> L-Formylkynurenine (R00678, EC 1.13.11.11). Catalysed by tryptophan 2,3-dioxygenase: SCE1572_48710.
Step 2: L-Formylkynurenine <=> L-Kynurenine. Reaction R01959. No gene is listed for this step.
Step 3: L-Kynurenine <=> 3-Hydroxy-L-kynurenine. Reaction R01960. No gene is listed for this step.
Step 4: 3-Hydroxy-L-kynurenine <=> 3-Hydroxyanthranilate. 3-Hydroxy-L-kynurenine + H2O <=> 3-Hydroxyanthranilate + L-Alanine (R02668, EC 3.7.1.3). Catalysed by kynureninase: SCE1572_18255.
Step 5: 3-Hydroxyanthranilate <=> 2-Amino-3-carboxymuconate semialdehyde. Reaction R02665. No gene is listed for this step.
Step 6: 2-Amino-3-carboxymuconate semialdehyde <=> Quinolinate. Quinolinate + H2O <=> 2-Amino-3-carboxymuconate semialdehyde (R04293). Non-enzymatic.
Step 7: Quinolinate <=> Nicotinate D-ribonucleotide. Reaction R03348 (SCE1572_15415), as in step 3 of module M00115.
Step 8: Nicotinate D-ribonucleotide <=> Deamino-NAD+. Reaction R03005 (SCE1572_14785), as in step 4 of module M00115.
Step 9: Deamino-NAD+ <=> NAD+. Reaction R00189 (nadE), as in step 5 of module M00115. Alternatively: Reaction R00257 (SCE1572_51190), as in step 5 of module M00115.

Thiamine biosynthesis, prokaryotes, AIR (+ DXP/glycine) => TMP/TPP (module M00895, partly present)
Step 1: Sulfur-carrier protein <=> Adenylyl-[sulfur-carrier protein]. Reaction R07459. No gene is listed for this step.
Step 2: Adenylyl-[sulfur-carrier protein] <=> Thiocarboxy-[sulfur-carrier protein]. Reaction R07461. No gene is listed for this step.
Step 3: New starting compound: Glycine <=> Iminoglycine. Glycine + Oxygen <=> Iminoglycine + Hydrogen peroxide (R07463, EC 1.4.3.19). Catalysed by glycine oxidase: SCE1572_49455.
Step 4: 1-Deoxy-D-xylulose 5-phosphate + Iminoglycine + Thiocarboxy-[sulfur-carrier protein] <=> 2-[(2R,5Z)-2-Carboxy-4-methylthiazol-5(2H)-ylidene]ethyl phosphate. 1-Deoxy-D-xylulose 5-phosphate + Iminoglycine + Thiocarboxy-[sulfur-carrier protein] <=> 2-[(2R,5Z)-2-Carboxy-4-methylthiazol-5(2H)-ylidene]ethyl phosphate + Sulfur-carrier protein + 2 H2O (R10247, EC 2.8.1.10). Catalysed by thiazole synthase: SCE1572_25705.
Step 5: 2-[(2R,5Z)-2-Carboxy-4-methylthiazol-5(2H)-ylidene]ethyl phosphate <=> 2-(2-Carboxy-4-methylthiazol-5-yl)ethyl phosphate. Reaction R09977. No gene is listed for this step.
Step 6: New starting compound: Aminoimidazole ribotide <=> 4-Amino-2-methyl-5-(phosphooxymethyl)pyrimidine. Aminoimidazole ribotide + S-Adenosyl-L-methionine <=> 4-Amino-2-methyl-5-(phosphooxymethyl)pyrimidine + 5'-Deoxyadenosine + L-Methionine + Formate + CO (R03472, EC 4.1.99.17). Catalysed by phosphomethylpyrimidine synthase: SCE1572_25750.
Step 7: 4-Amino-2-methyl-5-(phosphooxymethyl)pyrimidine <=> 4-Amino-5-hydroxymethyl-2-methylpyrimidine diphosphate. ATP + 4-Amino-2-methyl-5-(phosphooxymethyl)pyrimidine <=> ADP + 4-Amino-5-hydroxymethyl-2-methylpyrimidine diphosphate (R04509, EC 2.7.4.7). Catalysed by hydroxymethylpyrimidine/phosphomethylpyrimidine kinase: SCE1572_04420.
Step 8: 4-Amino-5-hydroxymethyl-2-methylpyrimidine diphosphate + 2-(2-Carboxy-4-methylthiazol-5-yl)ethyl phosphate <=> Thiamin monophosphate. 4-Amino-5-hydroxymethyl-2-methylpyrimidine diphosphate + 2-(2-Carboxy-4-methylthiazol-5-yl)ethyl phosphate <=> Thiamin monophosphate + Diphosphate + CO2 (R10712, EC 2.5.1.3). Catalysed by thiamine-phosphate pyrophosphorylase: SCE1572_11110, SCE1572_25685.
Step 9: Thiamin monophosphate <=> Thiamin diphosphate. ATP + Thiamin monophosphate <=> ADP + Thiamin diphosphate (R00617, EC 2.7.4.16). Catalysed by thiamine-monophosphate kinase: SCE1572_02905.

PreQ1 biosynthesis, GTP => 7-Aminomethyl-7-deazaguanine (module M00988, partly present)
Step 1: GTP <=> Formamidopyrimidine nucleoside triphosphate. Reaction R00428 (SCE1572_52445), as in step 1 of module M00126.
Step 2: Formamidopyrimidine nucleoside triphosphate <=> 2,5-Diaminopyrimidine nucleoside triphosphate. Reaction R05046 (SCE1572_52445), as in step 2 of module M00126.
Step 3: 2,5-Diaminopyrimidine nucleoside triphosphate <=> 2,5-Diamino-6-(5'-triphosphoryl-3',4'-trihydroxy-2'-oxopentyl)-amino-4-oxopyrimidine. Reaction R05048 (SCE1572_52445), as in step 3 of module M00126.
Step 4: 2,5-Diamino-6-(5'-triphosphoryl-3',4'-trihydroxy-2'-oxopentyl)-amino-4-oxopyrimidine <=> 7,8-Dihydroneopterin 3'-triphosphate. Reaction R04639 (SCE1572_52445), as in step 4 of module M00126.
Step 5: 7,8-Dihydroneopterin 3'-triphosphate <=> 6-Carboxy-5,6,7,8-tetrahydropterin. 7,8-Dihydroneopterin 3'-triphosphate + H2O <=> 6-Carboxy-5,6,7,8-tetrahydropterin + Acetaldehyde + Triphosphate (R09959, EC 4.1.2.50). Catalysed by 6-pyruvoyltetrahydropterin/6-carboxytetrahydropterin synthase: SCE1572_34050, SCE1572_46590.
Step 6: 6-Carboxy-5,6,7,8-tetrahydropterin <=> 7-Carboxy-7-carbaguanine. 6-Carboxy-5,6,7,8-tetrahydropterin <=> 7-Carboxy-7-carbaguanine + Ammonia (R10002, EC 4.3.99.3). Catalysed by 7-carboxy-7-deazaguanine synthase: SCE1572_15425.
Step 7: 7-Carboxy-7-carbaguanine <=> 7-Cyano-7-carbaguanine. Reaction R09978. No gene is listed for this step.
Step 8: 7-Cyano-7-carbaguanine <=> 7-Aminomethyl-7-carbaguanine. Reaction R07605. No gene is listed for this step.

Leucine degradation, leucine => acetoacetate + acetyl-CoA (module M00036, partly present)
Step 1: L-Leucine <=> 4-Methyl-2-oxopentanoate. L-Leucine + 2-Oxoglutarate <=> 4-Methyl-2-oxopentanoate + L-Glutamate (R01090, EC 2.6.1.42). Catalysed by branched-chain amino acid aminotransferase: SCE1572_01645, SCE1572_02170, SCE1572_35750.
Step 2: 4-Methyl-2-oxopentanoate + Enzyme N6-(lipoyl)lysine => [Dihydrolipoyllysine-residue (2-methylpropanoyl)transferase] S-(3-methylbutanoyl)dihydrolipoyllysine. Reaction R07601 then R07602. No gene is listed for this step.
Step 3: [Dihydrolipoyllysine-residue (2-methylpropanoyl)transferase] S-(3-methylbutanoyl)dihydrolipoyllysine <=> 3-Methylbutanoyl-CoA + Enzyme N6-(dihydrolipoyl)lysine. Reaction R04097. No gene is listed for this step.
